# Biosynthesis of secondary metabolites - Halomonas kashgarensis (part 2 of 2)
KEGG pathway hka01110
Organism: Halomonas kashgarensis (Prokaryotes > Bacteria > other Gammaproteobacteria > Halomonas)
Genes are placed on KEGG's reference pathway by orthology. The organism may not use every step.
Only part of this genome's gene assignments is listed here.

Further reactions
* 3-Methyl-2-oxobutanoic acid <=> 2-Dehydropantoate. 5,10-Methylenetetrahydrofolate + 3-Methyl-2-oxobutanoic acid + H2O <=> Tetrahydrofolate + 2-Dehydropantoate (R01226, EC 2.1.2.11). Catalysed by 3-methyl-2-oxobutanoate hydroxymethyltransferase: panB (R5M92_13085).
* L-Aspartate <=> beta-Alanine. L-Aspartate <=> beta-Alanine + CO2 (R00489, EC 4.1.1.11). Catalysed by aspartate 1-decarboxylase: R5M92_13095.
* O-Phospho-L-homoserine <=> L-Threonine. O-Phospho-L-homoserine + H2O <=> L-Threonine + Orthophosphate (R01466, EC 4.2.3.1). Catalysed by threonine synthase: thrC (R5M92_13240).
* Chorismate <=> Prephenate (R01715, EC 5.4.99.5). Catalysed by chorismate mutase / prephenate dehydratase: pheA (R5M92_03645).
* Prephenate <=> Phenylpyruvate. Prephenate <=> Phenylpyruvate + H2O + CO2 (R01373, EC 4.2.1.51). Catalysed by chorismate mutase / prephenate dehydratase: pheA.
* Phenylpyruvate <=> L-Phenylalanine. L-Phenylalanine + 2-Oxoglutarate <=> Phenylpyruvate + L-Glutamate (R00694, EC 2.6.1.1). Catalysed by aspartate aminotransferase: R5M92_05710.
* L-Arogenate <=> L-Phenylalanine. L-Arogenate <=> L-Phenylalanine + H2O + CO2 (R00691, EC 4.2.1.51). Catalysed by chorismate mutase / prephenate dehydratase: pheA.
* L-Glutamate + L-Cysteine => gamma-L-Glutamyl-L-cysteine. ATP + L-Glutamate + L-Cysteine <=> ADP + Orthophosphate + gamma-L-Glutamyl-L-cysteine (R00894, EC 6.3.2.2). Catalysed by glutamate---cysteine ligase: gshA (R5M92_07490).
* trans,trans-Farnesyl diphosphate <=> di-trans,poly-cis-Undecaprenyl diphosphate. trans,trans-Farnesyl diphosphate + 8 Isopentenyl diphosphate <=> di-trans,poly-cis-Undecaprenyl diphosphate + 8 Diphosphate (R06447, EC 2.5.1.31). Catalysed by undecaprenyl diphosphate synthase: uppS (R5M92_10010).
* trans,trans-Farnesyl diphosphate <=> all-trans-Octaprenyl diphosphate. trans,trans-Farnesyl diphosphate + 5 Isopentenyl diphosphate <=> all-trans-Octaprenyl diphosphate + 5 Diphosphate (R09248, EC 2.5.1.90). Catalysed by octaprenyl-diphosphate synthase: ispB (R5M92_13995).
* Acyl-carrier protein + Malonyl-CoA <=> Malonyl-[acyl-carrier protein]. Malonyl-CoA + Acyl-carrier protein <=> CoA + Malonyl-[acyl-carrier protein] (R01626, EC 2.3.1.39). Catalysed by [acyl-carrier-protein] S-malonyltransferase: fabD (R5M92_06615).
* Acetyl-CoA <=> Malonyl-CoA. ATP + Acetyl-CoA + HCO3- <=> ADP + Orthophosphate + Malonyl-CoA (R00742, EC 6.4.1.2). Catalysed by acetyl-CoA carboxylase, biotin carboxylase subunit: accC (R5M92_03485); acetyl-CoA carboxylase carboxyl transferase subunit beta: accD (R5M92_05760); acetyl-CoA carboxylase biotin carboxyl carrier protein: accB (R5M92_03490).
* Propanoyl-CoA + Acetyl-CoA <=> 2-Methylacetoacetyl-CoA. Propanoyl-CoA + Acetyl-CoA <=> CoA + 2-Methylacetoacetyl-CoA (R00927, EC 2.3.1.16). Catalysed by acetyl-CoA acyltransferase: fadA.
* Malonyl-CoA <=> Dodecanoyl-[acyl-carrier protein]. Malonyl-CoA + Acetyl-CoA <=> Dodecanoyl-[acyl-carrier protein] (R11671). Catalysed by [acyl-carrier-protein] S-malonyltransferase: fabD.
* L-Aspartate <=> Oxaloacetate. L-Aspartate + 2-Oxoglutarate <=> Oxaloacetate + L-Glutamate (R00355, EC 2.6.1.1). Catalysed by aspartate aminotransferase: R5M92_05710.
* Pyruvate <=> Phosphoenolpyruvate. ATP + Pyruvate <=> ADP + Phosphoenolpyruvate (R00200, EC 2.7.1.40). Catalysed by pyruvate kinase: pyk (R5M92_12020).
* Pyruvate <=> Acetyl-CoA. Pyruvate + CoA + NAD+ <=> Acetyl-CoA + CO2 + NADH + H+ (R00209, EC 1.2.1.104). Catalysed by pyruvate dehydrogenase E1 component: aceE (R5M92_12260); dihydrolipoyl dehydrogenase: lpdA; pyruvate dehydrogenase E2 component (dihydrolipoyllysine-residue acetyltransferase): aceF (R5M92_12255).
* Sinapyl alcohol <=> Syringyl lignin (R03919, EC 1.11.1.21). Catalysed by catalase-peroxidase: katG (R5M92_01360).
* L-Tyrosine <=> 3-(4-Hydroxyphenyl)pyruvate. L-Tyrosine + 2-Oxoglutarate <=> 3-(4-Hydroxyphenyl)pyruvate + L-Glutamate (R00734, EC 2.6.1.1). Catalysed by aspartate aminotransferase: R5M92_05710.
* Coniferyl alcohol <=> Guaiacyl lignin (R02596, EC 1.11.1.21). Catalysed by catalase-peroxidase: katG.
* 4-Coumaryl alcohol <=> p-Hydroxyphenyl lignin (R04007, EC 1.11.1.21). Catalysed by catalase-peroxidase: katG.
* Menaquinone <=> Menaquinol. Menaquinone + H+ + NADH <=> Menaquinol + NAD+ (R02964, EC 1.6.5.2). Catalysed by NAD(P)H dehydrogenase (quinone): wrbA (R5M92_04785), wrbA (R5M92_08200).
* Phylloquinol <=> Phylloquinone. Phylloquinone + NADH + H+ <=> Phylloquinol + NAD+ (R03816, EC 1.6.5.2). Catalysed by NAD(P)H dehydrogenase (quinone): wrbA.
* L-Valine <=> 3-Methyl-2-oxobutanoic acid. L-Valine + Pyruvate <=> 3-Methyl-2-oxobutanoic acid + L-Alanine (R01215, EC 2.6.1.66). Catalysed by alanine-synthesizing transaminase: R5M92_01950.
* 2-Oxoglutarate <=> Succinyl-CoA. 2-Oxoglutarate + CoA + NAD+ <=> Succinyl-CoA + CO2 + NADH + H+ (R08549, EC 1.2.1.105). Catalysed by dihydrolipoyl dehydrogenase: lpdA; 2-oxoglutarate dehydrogenase E2 component (dihydrolipoamide succinyltransferase): odhB (R5M92_01670).
* L-Glutamate <=> 2-Oxoglutarate. 2 L-Glutamate + NADP+ <=> L-Glutamine + 2-Oxoglutarate + NADPH + H+ (R00114, EC 1.4.1.13). Catalysed by glutamate synthase (NADPH) large chain: gltB (R5M92_09260); glutamate synthase (NADPH) small chain: R5M92_09255.
* L-Glutamate <=> L-Glutamyl 5-phosphate. ATP + L-Glutamate <=> ADP + L-Glutamyl 5-phosphate (R00239, EC 2.7.2.11). Catalysed by glutamate 5-kinase: proB (R5M92_13975).
* L-Glutamate <=> N-Acetyl-L-glutamate. Acetyl-CoA + L-Glutamate <=> CoA + N-Acetyl-L-glutamate (R00259, EC 2.3.1.1). Catalysed by amino-acid N-acetyltransferase: argA (R5M92_09030).
* N-Acetyl-L-glutamate <=> N-Acetyl-L-glutamate 5-phosphate. ATP + N-Acetyl-L-glutamate <=> ADP + N-Acetyl-L-glutamate 5-phosphate (R02649, EC 2.7.2.8). Catalysed by acetylglutamate kinase: argB (R5M92_10125).
* L-Glutamate + L-Aspartate 4-semialdehyde <=> 2-Oxoglutarate + L-2,4-Diaminobutanoate (R06977, EC 2.6.1.76). Catalysed by diaminobutyrate-2-oxoglutarate transaminase: ectB (R5M92_04695).
* Uroporphyrinogen I <=> Coproporphyrinogen I. Uroporphyrinogen I <=> Coproporphyrinogen I + 4 CO2 (R04972, EC 4.1.1.37). Catalysed by uroporphyrinogen decarboxylase: hemE.
* 3-Phospho-D-glycerate <=> 3-Phosphonooxypyruvate. 3-Phospho-D-glycerate + NAD+ <=> 3-Phosphonooxypyruvate + NADH + H+ (R01513, EC 1.1.1.95). Catalysed by D-3-phosphoglycerate dehydrogenase / 2-oxoglutarate reductase: serA (R5M92_14825).
* L-Serine <=> Pyruvate. L-Serine <=> Pyruvate + Ammonia (R00220, EC 4.3.1.19). Catalysed by threonine dehydratase: ilvA (R5M92_00105), eutB (R5M92_11830).
* L-Serine <=> O-Phospho-L-serine. O-Phospho-L-serine + H2O <=> L-Serine + Orthophosphate (R00582, EC 3.1.3.3). Catalysed by phosphoserine phosphatase: serB (R5M92_07275).
* O-Phospho-L-serine <=> 3-Phosphonooxypyruvate. O-Phospho-L-serine + 2-Oxoglutarate <=> 3-Phosphonooxypyruvate + L-Glutamate (R04173, EC 2.6.1.52). Catalysed by phosphoserine aminotransferase: serC (R5M92_03640).
* L-Homocysteine <=> L-Methionine. 5-Methyltetrahydrofolate + L-Homocysteine <=> Tetrahydrofolate + L-Methionine (R00946, EC 2.1.1.13). Catalysed by 5-methyltetrahydrofolate--homocysteine methyltransferase: metH (R5M92_04755).
* 2-(2'-Methylthio)ethylmalic acid <=> 3-(2'-Methylthio)ethylmalic acid (R08620, EC 4.2.1.170). Catalysed by 3-isopropylmalate/(R)-2-methylmalate dehydratase large subunit: leuC.
* L-Homocysteine <=> L-Methionine. 5-Methyltetrahydropteroyltri-L-glutamate + L-Homocysteine <=> Tetrahydropteroyltri-L-glutamate + L-Methionine (R04405, EC 2.1.1.14). Catalysed by 5-methyltetrahydropteroyltriglutamate--homocysteine methyltransferase: metE (R5M92_12480).
* 2-Phospho-D-glycerate <=> Phosphoenolpyruvate. 2-Phospho-D-glycerate <=> Phosphoenolpyruvate + H2O (R00658, EC 4.2.1.11). Catalysed by enolase 1/2/3: eno (R5M92_09235).
* 2-Phospho-D-glycerate <=> 3-Phospho-D-glycerate (R01518, EC 5.4.2.12). Catalysed by 2,3-bisphosphoglycerate-independent phosphoglycerate mutase: gpmI (R5M92_00155).
* Ammonia <=> L-Glutamine. L-Glutamine + H2O <=> L-Glutamate + Ammonia (R00256, EC 6.3.5.5). Catalysed by carbamoyl-phosphate synthase large subunit: carB; carbamoyl-phosphate synthase small subunit: carA.
* L-Proline <=> (S)-1-Pyrroline-5-carboxylate. L-Proline + Quinone <=> (S)-1-Pyrroline-5-carboxylate + Hydroquinone (R01253, EC 1.5.5.2). Catalysed by RHH-type transcriptional regulator, proline utilization regulon repressor / proline dehydrogenase / delta 1-pyrroline-5-carboxylate dehydrogenase: putA (R5M92_03095).
* ATP + Glycerol <=> ADP + sn-Glycerol 3-phosphate (R00847, EC 2.7.1.30). Catalysed by glycerol kinase: glpK (R5M92_03270).
* ADP <=> ATP. ATP + NDP <=> ADP + Nucleoside triphosphate (R00331, EC 2.7.4.6). Catalysed by nucleoside-diphosphate kinase: ndk (R5M92_09555).
* N-Acetyl-L-glutamate 5-semialdehyde <=> N-Acetyl-L-glutamate 5-phosphate. N-Acetyl-L-glutamate 5-semialdehyde + Orthophosphate + NADP+ <=> N-Acetyl-L-glutamate 5-phosphate + NADPH + H+ (R03443, EC 1.2.1.38). Catalysed by N-acetyl-gamma-glutamyl-phosphate reductase: argC (R5M92_15925).
* S-Adenosylmethioninamine + Putrescine <=> Spermidine. S-Adenosylmethioninamine + Putrescine <=> 5'-Methylthioadenosine + Spermidine (R01920, EC 2.5.1.16). Catalysed by spermidine synthase: speE (R5M92_14875).
* D-Ribulose 5-phosphate <=> D-Xylulose 5-phosphate (R01529, EC 5.1.3.1). Catalysed by ribulose-phosphate 3-epimerase: rpe (R5M92_02415).
* D-Fructose 1,6-bisphosphate <=> Glycerone phosphate + D-Glyceraldehyde 3-phosphate (R01068, EC 4.1.2.13). Catalysed by fructose-bisphosphate aldolase, class II: fba (R5M92_00245).
* D-Glyceraldehyde 3-phosphate <=> Glycerone phosphate (R01015, EC 5.3.1.1). Catalysed by triosephosphate isomerase (TIM): tpiA (R5M92_13160).
* D-Glyceraldehyde 3-phosphate + D-Fructose 6-phosphate <=> D-Erythrose 4-phosphate + D-Xylulose 5-phosphate. D-Fructose 6-phosphate + D-Glyceraldehyde 3-phosphate <=> D-Erythrose 4-phosphate + D-Xylulose 5-phosphate (R01067, EC 2.2.1.1). Catalysed by transketolase: tkt (R5M92_00270).
* D-Glyceraldehyde 3-phosphate + Sedoheptulose 7-phosphate <=> D-Xylulose 5-phosphate + D-Ribose 5-phosphate. Sedoheptulose 7-phosphate + D-Glyceraldehyde 3-phosphate <=> D-Ribose 5-phosphate + D-Xylulose 5-phosphate (R01641, EC 2.2.1.1). Catalysed by transketolase: tkt.
* D-Ribose 5-phosphate <=> D-Ribulose 5-phosphate (R01056, EC 5.3.1.6). Catalysed by ribose 5-phosphate isomerase A: rpiA (R5M92_00100).
* D-Glyceraldehyde 3-phosphate + Sedoheptulose 7-phosphate <=> D-Erythrose 4-phosphate + D-Fructose 6-phosphate. Sedoheptulose 7-phosphate + D-Glyceraldehyde 3-phosphate <=> D-Erythrose 4-phosphate + D-Fructose 6-phosphate (R08575, EC 2.2.1.2). Catalysed by transaldolase: tal (R5M92_02750).
* 2-Oxoadipate <=> Glutaryl-CoA. 2-Oxoadipate + CoA + NAD+ <=> Glutaryl-CoA + CO2 + NADH + H+ (R01933, EC 1.2.1.-). Catalysed by dihydrolipoyl dehydrogenase: lpdA; 2-oxoglutarate dehydrogenase E2 component (dihydrolipoamide succinyltransferase): odhB.
* Indole <=> L-Tryptophan. L-Serine + Indole <=> L-Tryptophan + H2O (R00674, EC 4.2.1.20). Catalysed by tryptophan synthase alpha chain: trpA.
* S-Adenosyl-L-methionine <=> S-Adenosylmethioninamine. S-Adenosyl-L-methionine + H+ <=> S-Adenosylmethioninamine + CO2 (R00178, EC 4.1.1.50). Catalysed by S-adenosylmethionine decarboxylase: speD (R5M92_11660).
* L-Arginine <=> Agmatine. L-Arginine <=> Agmatine + CO2 (R00566, EC 4.1.1.19). Catalysed by arginine decarboxylase: speA (R5M92_12680).
* Isocitrate <=> Oxalosuccinate. Isocitrate + NADP+ <=> Oxalosuccinate + NADPH + H+ (R01899, EC 1.1.1.42). Catalysed by isocitrate dehydrogenase: icd (R5M92_01850).
* Oxalosuccinate <=> 2-Oxoglutarate. Oxalosuccinate <=> 2-Oxoglutarate + CO2 (R00268, EC 1.1.1.42). Catalysed by isocitrate dehydrogenase: icd.
* alpha-D-Glucose 6-phosphate <=> beta-D-Glucose 6-phosphate (R02739, EC 5.3.1.9). Catalysed by glucose-6-phosphate isomerase: pgi (R5M92_07290).
* beta-D-Glucose 6-phosphate <=> D-Glucono-1,5-lactone 6-phosphate. beta-D-Glucose 6-phosphate + NADP+ <=> D-Glucono-1,5-lactone 6-phosphate + NADPH + H+ (R02736, EC 1.1.1.363, 1.1.1.49). Catalysed by glucose-6-phosphate 1-dehydrogenase: zwf (R5M92_03205).
* beta-D-Glucose 6-phosphate <=> D-Glucono-1,5-lactone 6-phosphate. beta-D-Glucose 6-phosphate + NAD+ <=> D-Glucono-1,5-lactone 6-phosphate + NADH + H+ (R10907, EC 1.1.1.363). Catalysed by glucose-6-phosphate 1-dehydrogenase: zwf.
* alpha-D-Glucose 6-phosphate <=> beta-D-Fructose 6-phosphate (R02740, EC 5.3.1.9). Catalysed by glucose-6-phosphate isomerase: pgi.
* alpha-D-Glucose 6-phosphate <=> D-Fructose 6-phosphate (R13199, EC 5.3.1.9). Catalysed by glucose-6-phosphate isomerase: pgi.
* D-Glucose 6-phosphate <=> D-Fructose 6-phosphate (R00771, EC 5.3.1.9). Catalysed by glucose-6-phosphate isomerase: pgi.
* Starch <=> Maltose + Dextrin. Starch <=> Dextrin + Maltose (R02112, EC 3.2.1.1). Catalysed by maltose alpha-D-glucosyltransferase / alpha-amylase: treS (R5M92_11810).
* Maltodextrin <=> Maltose. Maltodextrin + H2O <=> Maltose (R11262, EC 3.2.1.1). Catalysed by maltose alpha-D-glucosyltransferase / alpha-amylase: treS.
* Succinate <=> Succinyl-CoA. ATP + Succinate + CoA <=> ADP + Orthophosphate + Succinyl-CoA (R00405, EC 6.2.1.5). Catalysed by succinyl-CoA synthetase alpha subunit: sucD (R5M92_01685); succinyl-CoA synthetase beta subunit: sucC (R5M92_01680).
* Succinate <=> Fumarate. Quinone + Succinate <=> Hydroquinone + Fumarate (R02164, EC 1.3.5.1). Catalysed by succinate dehydrogenase flavoprotein subunit: sdhA (R5M92_01655); succinate dehydrogenase membrane anchor subunit: sdhD (R5M92_01650); succinate dehydrogenase flavoprotein subunit: frdA (R5M92_00695); succinate dehydrogenase iron-sulfur subunit: R5M92_00690.
* L-Threonine <=> 2-Oxobutanoate. L-Threonine <=> 2-Oxobutanoate + Ammonia (R00996, EC 4.3.1.19). Catalysed by threonine dehydratase: ilvA, eutB.
* Fe-coproporphyrin III <=> Coproporphyrin III. Fe-coproporphyrin III + 2 H+ <=> Coproporphyrin III + Fe2+ (R11329, EC 4.99.1.9). Catalysed by protoporphyrin/coproporphyrin ferrochelatase: hemH.
* Aminofructose 6-phosphate <=> Iminoerythrose 4-phosphate. Aminofructose 6-phosphate + D-Ribose 5-phosphate <=> Iminoerythrose 4-phosphate + Sedoheptulose 7-phosphate (R06590, EC 2.2.1.1). Catalysed by transketolase: tkt.
* IMP <=> 1-(5'-Phosphoribosyl)-5-formamido-4-imidazolecarboxamide. IMP + H2O <=> 1-(5'-Phosphoribosyl)-5-formamido-4-imidazolecarboxamide (R01127, EC 3.5.4.10). Catalysed by phosphoribosylaminoimidazolecarboxamide formyltransferase / IMP cyclohydrolase: purH (R5M92_03465).
* IMP <=> Xanthosine 5'-phosphate. IMP + NAD+ + H2O <=> Xanthosine 5'-phosphate + NADH + H+ (R01130, EC 1.1.1.205). Catalysed by IMP dehydrogenase: guaB (R5M92_09005).
* Xanthosine 5'-phosphate <=> Xanthine. Xanthosine 5'-phosphate + Diphosphate <=> Xanthine + 5-Phospho-alpha-D-ribose 1-diphosphate (R02142, EC 2.4.2.22). Catalysed by xanthine phosphoribosyltransferase: gpt (R5M92_05605).
* Xanthosine 5'-phosphate <=> Xanthosine. Xanthosine 5'-phosphate + H2O <=> Xanthosine + Orthophosphate (R02719, EC 3.1.3.5). Catalysed by 5'/3'-nucleotidase: surE (R5M92_11695).
* Xanthosine <=> Xanthine. Xanthosine + Orthophosphate <=> Xanthine + alpha-D-Ribose 1-phosphate (R02297, EC 2.4.2.1). Catalysed by purine-nucleoside phosphorylase: deoD (R5M92_01270).
* Sulfate <=> Adenylyl sulfate. ATP + Sulfate <=> Diphosphate + Adenylyl sulfate (R00529, EC 2.7.7.4). Catalysed by sulfate adenylyltransferase subunit 1: cysN (R5M92_07320); sulfate adenylyltransferase subunit 2: cysD (R5M92_07325).
* 5-Phosphoribosylamine <=> 5-Phospho-alpha-D-ribose 1-diphosphate. 5-Phosphoribosylamine + Diphosphate + L-Glutamate <=> L-Glutamine + 5-Phospho-alpha-D-ribose 1-diphosphate + H2O (R01072, EC 2.4.2.14). Catalysed by amidophosphoribosyltransferase: purF (R5M92_05740).
* Butanoyl-CoA <=> Crotonoyl-CoA. Butanoyl-CoA + NAD+ <=> Crotonoyl-CoA + NADH + H+ (R01171, EC 1.3.1.44). Catalysed by enoyl-[acyl-carrier protein] reductase / trans-2-enoyl-CoA reductase (NAD+): R5M92_08715.
* (S)-3-Hydroxybutanoyl-CoA <=> Acetoacetyl-CoA. (S)-3-Hydroxybutanoyl-CoA + NAD+ <=> Acetoacetyl-CoA + NADH + H+ (R01975, EC 1.1.1.35). Catalysed by 3-hydroxyacyl-CoA dehydrogenase / enoyl-CoA hydratase / 3-hydroxybutyryl-CoA epimerase / enoyl-CoA isomerase: fadB (R5M92_02965).
* (S)-3-Hydroxybutanoyl-CoA <=> Crotonoyl-CoA. (S)-3-Hydroxybutanoyl-CoA <=> Crotonoyl-CoA + H2O (R03026, EC 4.2.1.17). Catalysed by 3-hydroxyacyl-CoA dehydrogenase / enoyl-CoA hydratase / 3-hydroxybutyryl-CoA epimerase / enoyl-CoA isomerase: fadB.
* 5-Phosphoribosylamine <=> 5'-Phosphoribosylglycinamide. ATP + 5-Phosphoribosylamine + Glycine <=> ADP + Orthophosphate + 5'-Phosphoribosylglycinamide (R04144, EC 6.3.4.13). Catalysed by phosphoribosylamine---glycine ligase: purD (R5M92_07980).
* 5'-Phosphoribosyl-N-formylglycinamide <=> 2-(Formamido)-N1-(5'-phosphoribosyl)acetamidine. ATP + 5'-Phosphoribosyl-N-formylglycinamide + L-Glutamine + H2O <=> ADP + Orthophosphate + 2-(Formamido)-N1-(5'-phosphoribosyl)acetamidine + L-Glutamate (R04463, EC 6.3.5.3). Catalysed by phosphoribosylformylglycinamidine synthase: purL (R5M92_12370).
* 2-(Formamido)-N1-(5'-phosphoribosyl)acetamidine <=> Aminoimidazole ribotide. ATP + 2-(Formamido)-N1-(5'-phosphoribosyl)acetamidine <=> ADP + Orthophosphate + Aminoimidazole ribotide (R04208, EC 6.3.3.1). Catalysed by phosphoribosylformylglycinamidine cyclo-ligase: purM (R5M92_05680).
* 1-(5'-Phosphoribosyl)-5-amino-4-(N-succinocarboxamide)-imidazole <=> 1-(5'-Phosphoribosyl)-5-amino-4-imidazolecarboxamide. 1-(5'-Phosphoribosyl)-5-amino-4-(N-succinocarboxamide)-imidazole <=> Fumarate + 1-(5'-Phosphoribosyl)-5-amino-4-imidazolecarboxamide (R04559, EC 4.3.2.2). Catalysed by adenylosuccinate lyase: purB (R5M92_01825).
* 1-(5'-Phosphoribosyl)-5-amino-4-imidazolecarboxamide <=> 1-(5'-Phosphoribosyl)-5-formamido-4-imidazolecarboxamide. 10-Formyltetrahydrofolate + 1-(5'-Phosphoribosyl)-5-amino-4-imidazolecarboxamide <=> Tetrahydrofolate + 1-(5'-Phosphoribosyl)-5-formamido-4-imidazolecarboxamide (R04560, EC 2.1.2.3). Catalysed by phosphoribosylaminoimidazolecarboxamide formyltransferase / IMP cyclohydrolase: purH.
* (2S,3S)-3-Hydroxy-2-methylbutanoyl-CoA <=> 2-Methylacetoacetyl-CoA. (2S,3S)-3-Hydroxy-2-methylbutanoyl-CoA + NAD+ <=> 2-Methylacetoacetyl-CoA + NADH + H+ (R04203, EC 1.1.1.35). Catalysed by 3-hydroxyacyl-CoA dehydrogenase / enoyl-CoA hydratase / 3-hydroxybutyryl-CoA epimerase / enoyl-CoA isomerase: fadB.
* (2S,3S)-3-Hydroxy-2-methylbutanoyl-CoA <=> 2-Methylbut-2-enoyl-CoA. (2S,3S)-3-Hydroxy-2-methylbutanoyl-CoA <=> 2-Methylbut-2-enoyl-CoA + H2O (R04204, EC 4.2.1.17). Catalysed by 3-hydroxyacyl-CoA dehydrogenase / enoyl-CoA hydratase / 3-hydroxybutyryl-CoA epimerase / enoyl-CoA isomerase: fadB.
* 2-Octaprenyl-3-methyl-5-hydroxy-6-methoxy-1,4-benzoquinone <=> Ubiquinone-8. 2-Octaprenyl-3-methyl-5-hydroxy-6-methoxy-1,4-benzoquinone + S-Adenosyl-L-methionine <=> Ubiquinone-8 + S-Adenosyl-L-homocysteine (R05614, EC 2.1.1.64). Catalysed by 2-polyprenyl-6-hydroxyphenyl methylase / 3-demethylubiquinone-9 3-methyltransferase: ubiG.
* UDP-glucose <=> D-Glucose 1-phosphate. UTP + D-Glucose 1-phosphate <=> Diphosphate + UDP-glucose (R00289, EC 2.7.7.9). Catalysed by UTP--glucose-1-phosphate uridylyltransferase: galU (R5M92_04650).
* Enzyme N6-(dihydrolipoyl)lysine + NAD+ <=> Enzyme N6-(lipoyl)lysine + NADH + H+ (R07618, EC 1.8.1.4). Catalysed by dihydrolipoyl dehydrogenase: lpdA.

Modules complete in this genome
* Valine/isoleucine biosynthesis, pyruvate => valine / 2-oxobutanoate => isoleucine (M00019)
* C10-C20 isoprenoid biosynthesis, bacteria (M00364)
* Glyoxylate cycle (M00012)
* Leucine biosynthesis, 2-oxoisovalerate => 2-oxoisocaproate (M00432)
* dTDP-L-Rha biosynthesis, Glc-1P => dTDP-L-Rha (M00793)
